Pyruvate metabolism in Gardnerella vaginalis ATCC 14018 = JCM 11026
Subsystem of 585528.19 (emmamglass/bacterialvaginosis_interactions), a genome-scale metabolic model of Gardnerella vaginalis ATCC 14018 = JCM 11026. It holds 4 reactions and 4 genes.
The model file names no subsystems; reactions are grouped by the subsystem or pathway that their identifiers have in BiGG, VMH, KEGG or MetaCyc, so a group may be only a fragment of its pathway.
The model names genes by KEGG entries, such as gvg:HMPREF0421_20976. These are probably homologs, not this organism's own genes.

1. NTP:pyruvate O2-phosphotransferase, EC 2.7.1.40
   NTP + Pyruvate <-> NDP + Phosphoenolpyruvate + H+  (cytosol)
   Genes: gvg:HMPREF0421_20976

2. Phosphoenolpyruvate Carboxylase, EC 4.1.1.31
   Phosphoenolpyruvate + H2O + CO2 <-> Oxaloacetate + Phosphate + H+  (cytosol)
   Genes: gvg:HMPREF0421_20155

3. Glyoxalase Ii, EC 3.1.2.6
   (R)-S-Lactoylglutathione + H2O <-> GSH + D-Lactate + H+  (cytosol)
   Genes: hde:HDEF_2129

4. Pyruvate Formate Lyase, EC 2.3.1.54
   CoA + Pyruvate <-> Formate + Acetyl-CoA  (cytosol)
   Genes: gvg:HMPREF0421_20633

Genes: gvg:HMPREF0421_20155, gvg:HMPREF0421_20976, hde:HDEF_2129, gvg:HMPREF0421_20633